One subsystem of KBase model GCF_000325745.1, a genome-scale metabolic model of Liberibacter crescens BT-1: 18 reactions and 9 genes.
The model file names no subsystems; reactions are grouped by the subsystem or pathway that their identifiers have in BiGG, VMH, KEGG or MetaCyc, so a group may be only a fragment of its pathway.

1. phosphoenolpyruvate:D-arabinose-5-phosphate C-(1-carboxyvinyl)transferase (phosphate-hydrolysing, 2-carboxy-2-oxoethyl-forming), EC 2.5.1.55, 4.1.2.16
   H2O + Phosphoenolpyruvate + D-Arabinose5-phosphate => Phosphate + 3-Deoxy-D-manno-octulosonate8-phosphate  (cytosol)
   Genes: B488_RS05340
   KEGG R03254

2. 3-Deoxy-D-manno-octulosonate-8-phosphate 8-phosphohydrolase, EC 3.1.3.45
   H2O + 3-Deoxy-D-manno-octulosonate8-phosphate => Phosphate + KDO  (cytosol)
   KEGG R03350

3. CTP:3-deoxy-D-manno-octulosonate cytidylyltransferase, EC 2.7.7.38
   CTP + KDO => PPi + H+ + CMP-KDO  (cytosol)
   Genes: B488_RS00275
   KEGG R03351

4. CMP-3-deoxy-D-manno-oct-2-ulosonate:(KDO)-lipid IVA 3-deoxy-D-manno-oct-2-ulosonate transferase, EC 2.4.99.13
   CMP-KDO + KDO-lipid IV(A) <=> CMP + H+ + kdo2-lipid iva  (cytosol)
   Genes: B488_RS01150
   KEGG R06285

5. Endotoxin Synthesis (lauroyl transferase), EC 2.3.1.-, 2.3.1.241
   kdo2-lipid iva + Dodecanoyl-ACP => Lauroyl-KDO2-lipid IV(A) + ACP  (cytosol)
   Genes: B488_RS04675
   KEGG R05146

6. Endotoxin Synthesis (myristoyl transferase), EC 2.3.1.-
   Lauroyl-KDO2-lipid IV(A) + Myristoyl-ACP => kdo2-lipid a + ACP  (cytosol)
   KEGG R05075

7. CMP-3-deoxy-D-manno-oct-2-ulosonate:lipid IVA 3-deoxy-D-manno-oct-2-ulosonate transferase, EC 2.4.99.12
   CMP-KDO + Lipid IV(A) <=> CMP + H+ + KDO-lipid IV(A)  (cytosol)
   Genes: B488_RS01150
   KEGG R04658

8. (R)-3-Hydroxytetradecanoly-[acyl-carrier-protein]:UDP-N-acetyl-glucosamine 3-O-(3-hydroxytetradecanoyl)transferase, EC 2.3.1.129
   UDP-N-acetylglucosamine + H+ + HMA => UDP-3-O-(beta-hydroxymyristoyl)-N-acetylglucosamine + ACP  (cytosol)
   Genes: B488_RS00250
   KEGG R04567

9. UDP-3-O-[(3R)-3-hydroxymyristoyl]-N-acetylglucosamine amidohydrolase, EC 3.5.1.108
   H2O + UDP-3-O-(beta-hydroxymyristoyl)-N-acetylglucosamine <=> Acetate + UDP-3-O-(beta-hydroxymyristoyl)-D-glucosamine  (cytosol)
   Genes: B488_RS02915
   KEGG R04587

10. (3R)-3-hydroxymyristoyl-[acyl-carrier protein]:UDP-3-O-[(3R)-3-hydroxymyristoyl]-alpha-D-glucosamine N-acetyltransferase, EC 2.3.1.191
   UDP-3-O-(beta-hydroxymyristoyl)-D-glucosamine + HMA => UDP-2,3-bis(3-hydroxytetradecanoyl)glucosamine + ACP  (cytosol)
   Genes: B488_RS00240
   KEGG R04550

11. UDP-2,3-bis(3-hydroxytetradecanoyl)glucosamine:2,3-bis-(3-hydroxytetradecanoyl)-alpha-D-glucosaminyl-1-phosphate 2,3-bis(3-hydroxytetradecanoyl)-glucosaminyltransferase, EC 2.4.1.182
   UDP-2,3-bis(3-hydroxytetradecanoyl)glucosamine + Lipid X <=> UDP + Lipid A disaccharide  (cytosol)
   Genes: B488_RS00260
   KEGG R04606

12. ATP:2,3,2',3'-tetrakis(3-hydroxytetradecanoyl)-D-glucosaminyl-beta-D-1,6-glucosaminyl-alpha-phosphate 4-O'-phosphotransferase, EC 2.7.1.130
   ATP + Lipid A disaccharide <=> ADP + H+ + Lipid IV(A)  (cytosol)
   Genes: B488_RS01160
   KEGG R04657

13. UDP-2,3-bis[(3R)-3-hydroxymyristoyl]-alpha-D-glucosamine 2,3-bis[(3R)-3-hydroxymyristoyl]-beta-D-glucosaminyl 1-phosphate phosphohydrolase, EC 3.6.1.54
   H2O + UDP-2,3-bis(3-hydroxytetradecanoyl)glucosamine => 2 H+ + UMP + Lipid X  (cytosol)
   KEGG R04549

14. D-glycero-beta-D-manno-heptose-7-phosphate aldose-ketose-isomerase, EC 5.3.1.28
   Sedoheptulose7-phosphate => D-Glycero-D-manno-heptose7-phosphate  (cytosol)
   KEGG R09768

15. ATP:D-glycero-beta-D-manno-heptose 7-phosphate 1-phosphotransferase, EC 2.7.1.167
   ATP + D-Glycero-D-manno-heptose7-phosphate => ADP + H+ + D-Glycero-D-manno-heptose1-7-bisphosphate  (cytosol)
   KEGG R05646

16. D-glycero-beta-D-manno-heptose 1,7-bisphosphate 7-phosphohydrolase, EC 3.1.3.82
   H2O + D-Glycero-D-manno-heptose1-7-bisphosphate => Phosphate + D-Glycero-D-manno-heptose1-phosphate  (cytosol)
   KEGG R05647

17. ATP:D-glycero-beta-D-manno-heptose 1-phosphate adenylyltransferase, EC 2.7.7.70
   ATP + D-Glycero-D-manno-heptose1-phosphate => PPi + ADP-D-glycero-D-manno-heptose  (cytosol)
   KEGG R05644

18. ADP-D-glycero-D-manno-heptose 6-epimerase, EC 5.1.3.20
   ADP-D-glycero-D-manno-heptose => ADP-L-glycero-D-manno-heptose  (cytosol)
   KEGG R05176

Subsystem: Lipopolysaccharide biosynthesis